Glycerolipid metabolism in Legionella pneumophila (strain Lens)
Subsystem of Path2Models BMID000000140486, a genome-scale metabolic model of Legionella pneumophila (strain Lens). It holds 5 reactions and 5 genes.
The model assigns no subsystems; reactions are grouped by the KEGG pathway of their KEGG reaction, so a group may be only a fragment of its pathway. Arrows are two-way because the pipeline did not curate directions.

1. acyl-CoA:1-acyl-sn-glycerol-3-phosphate 2-O-acyltransferase (MNXR7806_i), EC 2.3.1.51
   a 1,2-diacylglycerol-3-phosphate + CoA <=> 1-acyl-sn-glycerol 3-phosphate + acyl-CoA  (intracellular)
   Genes: lpl0594

2. acyl-CoA:sn-glycerol-3-phosphate 1-O-acyltransferase (MNXR6027_i), EC 2.3.1.15
   CoA + 1-acyl-sn-glycerol 3-phosphate <=> acyl-CoA + sn-glycerol 3-phosphate(2-)  (intracellular)
   Genes: lpl1343 or lpl2278

3. ATP:glycerol 3-phosphotransferase (MNXR2771_i), EC 2.7.1.30
   H(+) + sn-glycerol 3-phosphate(2-) + ADP <=> ATP + alditol  (intracellular)
   Genes: lpl1365

4. sn-glycerol-3-phosphate phosphohydrolase (MNXR2452_i), EC 3.1.3.21
   H2O + sn-glycerol 3-phosphate(2-) <=> alditol + phosphate  (intracellular)
   Genes: lpl1365

5. D-Glyceraldehyde:NAD+ oxidoreductase (MNXR2740_i), EC 1.2.1.3
   H2O + D-glyceraldehyde + NAD(+) <=> 2 H(+) + NADH(2-) + D-glycerate  (intracellular)
   Genes: lpl1304

Genes: lpl0594, lpl1343, lpl2278, lpl1365, lpl1304